One subsystem of E. coli iJR904 (bioasp/meneco-pp), a genome-scale metabolic model of an organism or community that the file does not name: 208 reactions (part 1 of 2).
The model file names no subsystems; reactions are grouped by the subsystem or pathway that their identifiers have in BiGG, VMH, KEGG or MetaCyc, so a group may be only a fragment of its pathway.

1. 1,2 diacylglycerol transport via flipping (periplasm to cytoplasm, n-C12:0)
   1,2-Diacyl-sn-glycerol (didodecanoyl, n-C12:0) [periplasm] => 1,2-Diacyl-sn-glycerol (didodecanoyl, n-C12:0) [cytosol]

2. 1,2 diacylglycerol transport via flipping (periplasm to cytoplasm, n-C14:0)
   1,2-Diacyl-sn-glycerol (ditetradecanoyl, n-C14:0) [periplasm] => 1,2-Diacyl-sn-glycerol (ditetradecanoyl, n-C14:0) [cytosol]

3. 1,2 diacylglycerol transport via flipping (periplasm to cytoplasm, n-C14:1)
   1,2-Diacyl-sn-glycerol (ditetradec-7-enoyl, n-C14:1) [periplasm] => 1,2-Diacyl-sn-glycerol (ditetradec-7-enoyl, n-C14:1) [cytosol]

4. 1,2 diacylglycerol transport via flipping (periplasm to cytoplasm, n-C16:0)
   1,2-Diacyl-sn-glycerol (dihexadecanoyl, n-C16:0) [periplasm] => 1,2-Diacyl-sn-glycerol (dihexadecanoyl, n-C16:0) [cytosol]

5. 1,2 diacylglycerol transport via flipping (periplasm to cytoplasm, n-C16:1)
   1,2-Diacyl-sn-glycerol (dihexadec-9-enoyl, n-C16:1) [periplasm] => 1,2-Diacyl-sn-glycerol (dihexadec-9-enoyl, n-C16:1) [cytosol]

6. 1,2 diacylglycerol transport via flipping (periplasm to cytoplasm, n-C18:0)
   1,2-Diacyl-sn-glycerol (dioctadecanoyl, n-C18:0) [periplasm] => 1,2-Diacyl-sn-glycerol (dioctadecanoyl, n-C18:0) [cytosol]

7. 1,4-alpha-D-glucan transport via ABC system (periplasm)
   1,4-alpha-D-glucan [periplasm] + ATP C10H12N5O13P3 [cytosol] + H2O [cytosol] => ADP C10H12N5O10P2 [cytosol] + H+ [cytosol] + Phosphate [cytosol] + 1,4-alpha-D-glucan [cytosol]

8. 2-Acyl-sn-glycero-3-phosphatidate (n-C12:0) transporter via facilitated diffusion (periplasm)
   2-dodecanoyl-sn-glycerol 3-phosphate [periplasm] => 2-dodecanoyl-sn-glycerol 3-phosphate [cytosol]

9. 2-Acyl-sn-glycero-3-phosphatidate (n-C14:1) transporter via facilitated diffusion (periplasm)
   2-tetradec-7-enoyl-sn-glycerol 3-phosphate [periplasm] => 2-tetradec-7-enoyl-sn-glycerol 3-phosphate [cytosol]

10. 2-Acyl-sn-glycero-3-phosphatidate (n-C16:0) transporter via facilitated diffusion (periplasm)
   2-hexadecanoyl-sn-glycerol 3-phosphate [periplasm] => 2-hexadecanoyl-sn-glycerol 3-phosphate [cytosol]

11. 2-Acyl-sn-glycero-3-phosphatidate (n-C16:1) transporter via facilitated diffusion (periplasm)
   2-hexadec-9-enoyl-sn-glycerol 3-phosphate [periplasm] => 2-hexadec-9-enoyl-sn-glycerol 3-phosphate [cytosol]

12. 2-Acyl-sn-glycero-3-phosphatidate (n-C18:0) transporter via facilitated diffusion (periplasm)
   2-octadecanoyl-sn-glycerol 3-phosphate [periplasm] => 2-octadecanoyl-sn-glycerol 3-phosphate [cytosol]

13. 2-Acyl-sn-glycero-3-phosphatidate (n-C18:1) transporter via facilitated diffusion (periplasm)
   2-octadec-11-enoyl-sn-glycerol 3-phosphate [periplasm] => 2-octadec-11-enoyl-sn-glycerol 3-phosphate [cytosol]

14. 2-Acyl-sn-glycero-3-phosphoethanolamine (n-C12:0) transporter via facilitated diffusion (periplasm)
   2-Acyl-sn-glycero-3-phosphoethanolamine (n-C12:0) [periplasm] => 2-Acyl-sn-glycero-3-phosphoethanolamine (n-C12:0) [cytosol]

15. 2-Acyl-sn-glycero-3-phosphoethanolamine (n-C14:0) transporter via facilitated diffusion (periplasm)
   2-Acyl-sn-glycero-3-phosphoethanolamine (n-C14:0) [periplasm] => 2-Acyl-sn-glycero-3-phosphoethanolamine (n-C14:0) [cytosol]

16. 2-Acyl-sn-glycero-3-phosphoethanolamine (n-C14:1) transporter via facilitated diffusion (periplasm)
   2-Acyl-sn-glycero-3-phosphoethanolamine (n-C14:1) [periplasm] => 2-Acyl-sn-glycero-3-phosphoethanolamine (n-C14:1) [cytosol]

17. 2-Acyl-sn-glycero-3-phosphoethanolamine (n-C16:0) transporter via facilitated diffusion (periplasm)
   2-Acyl-sn-glycero-3-phosphoethanolamine (n-C16:0) [periplasm] => 2-Acyl-sn-glycero-3-phosphoethanolamine (n-C16:0) [cytosol]

18. 2-Acyl-sn-glycero-3-phosphoethanolamine (n-C18:1) transporter via facilitated diffusion (periplasm)
   2-Acyl-sn-glycero-3-phosphoethanolamine (n-C18:1) [periplasm] => 2-Acyl-sn-glycero-3-phosphoethanolamine (n-C18:1) [cytosol]

19. 2-Acyl-sn-glycero-3-phosphoglycerol (n-C12:0) transporter via facilitated diffusion (periplasm)
   2-Acyl-sn-glycero-3-phosphoglycerol (n-C12:0) [periplasm] => 2-Acyl-sn-glycero-3-phosphoglycerol (n-C12:0) [cytosol]

20. 2-Acyl-sn-glycero-3-phosphoglycerol (n-C14:0) transporter via facilitated diffusion (periplasm)
   2-Acyl-sn-glycero-3-phosphoglycerol (n-C14:0) [periplasm] => 2-Acyl-sn-glycero-3-phosphoglycerol (n-C14:0) [cytosol]

21. 2-Acyl-sn-glycero-3-phosphoglycerol (n-C16:0) transporter via facilitated diffusion (periplasm)
   2-Acyl-sn-glycero-3-phosphoglycerol (n-C16:0) [periplasm] => 2-Acyl-sn-glycero-3-phosphoglycerol (n-C16:0) [cytosol]

22. 2-Acyl-sn-glycero-3-phosphoglycerol (n-C18:0) transporter via facilitated diffusion (periplasm)
   2-Acyl-sn-glycero-3-phosphoglycerol (n-C18:0) [periplasm] => 2-Acyl-sn-glycero-3-phosphoglycerol (n-C18:0) [cytosol]

23. 2-Acyl-sn-glycero-3-phosphoglycerol (n-C18:1) transporter via facilitated diffusion (periplasm)
   2-Acyl-sn-glycero-3-phosphoglycerol (n-C18:1) [periplasm] => 2-Acyl-sn-glycero-3-phosphoglycerol (n-C18:1) [cytosol]

24. Acetoacetate transport via proton symport  (periplasm)
   Acetoacetate [periplasm] + H+ [periplasm] <=> H+ [cytosol] + Acetoacetate [cytosol]

25. Acetaldehyde reversible transport (periplasm)
   Acetaldehyde [periplasm] <=> Acetaldehyde [cytosol]

26. N-acetyl-D-mannosamine transport via PTS  (periplasm)
   N-Acetyl-D-mannosamine [periplasm] + Phosphoenolpyruvate [cytosol] => Pyruvate [cytosol] + N-Acetyl-D-mannosamine 6-phosphate [cytosol]

27. O-Acetyl-L-serine export via facilitated transport
   O-Acetyl-L-serine [cytosol] => O-Acetyl-L-serine [periplasm]

28. Acetate reversible transport via proton symport (periplasm)
   Acetate [periplasm] + H+ [periplasm] <=> Acetate [cytosol] + H+ [cytosol]

29. Na+/Acetate symport (periplasm)
   Acetate [periplasm] + Sodium [periplasm] => Acetate [cytosol] + Sodium [cytosol]

30. Adenine transport via proton symport (reversible) (periplasm)
   Adenine [periplasm] + H+ [periplasm] <=> H+ [cytosol] + Adenine [cytosol]

31. Adenosine transport in via proton symport (periplasm)
   Adenosine [periplasm] + H+ [periplasm] => H+ [cytosol] + Adenosine [cytosol]

32. Adenosylcobalamin transport via ABC system (periplasm)
   Adenosylcobalamin [periplasm] + ATP C10H12N5O13P3 [cytosol] + H2O [cytosol] => ADP C10H12N5O10P2 [cytosol] + H+ [cytosol] + Adenosylcobalamin [cytosol] + Phosphate [cytosol]

33. 2-oxoglutarate reversible transport via symport (periplasm)
   2-Oxoglutarate [periplasm] + H+ [periplasm] <=> H+ [cytosol] + 2-Oxoglutarate [cytosol]

34. D-alanyl-D-alanine (DalaDala) transport via ABC system (periplasm)
   D-Alanyl-D-alanine [periplasm] + ATP C10H12N5O13P3 [cytosol] + H2O [cytosol] => ADP C10H12N5O10P2 [cytosol] + H+ [cytosol] + D-Alanyl-D-alanine [cytosol] + Phosphate [cytosol]

35. L-alanine transport via ABC system (periplasm)
   ala-L [periplasm] + ATP C10H12N5O13P3 [cytosol] + H2O [cytosol] => ADP C10H12N5O10P2 [cytosol] + H+ [cytosol] + ala-L [cytosol] + Phosphate [cytosol]

36. L-alanine transport in via proton symport (periplasm)
   ala-L [periplasm] + H+ [periplasm] => H+ [cytosol] + ala-L [cytosol]

37. L-alanine transport in via sodium symport (periplasm)
   ala-L [periplasm] + Sodium [periplasm] => ala-L [cytosol] + Sodium [cytosol]

38. Allantoin transport in via proton symport (periplasm)
   Allantoin [periplasm] + H+ [periplasm] <=> H+ [cytosol] + Allantoin [cytosol]

39. Aerobactin transport via ABC system (periplasm)
   arbtn-fe3 [periplasm] + ATP C10H12N5O13P3 [cytosol] + H2O [cytosol] => ADP C10H12N5O10P2 [cytosol] + H+ [cytosol] + arbtn-fe3 [cytosol] + Phosphate [cytosol]

40. L-arabinose transport via ABC system (periplasm), EC 3.6.3.17
   arab-L [periplasm] + ATP C10H12N5O13P3 [cytosol] + H2O [cytosol] => ADP C10H12N5O10P2 [cytosol] + H+ [cytosol] + Phosphate [cytosol] + arab-L [cytosol]

41. L-arabinose transport via proton symport (periplasm)
   arab-L [periplasm] + H+ [periplasm] <=> H+ [cytosol] + arab-L [cytosol]

42. Arginine/agmatine antiport (periplasm)
   Agmatine [cytosol] + arg-L [periplasm] <=> arg-L [cytosol] + Agmatine [periplasm]

43. Arginine/ornithine antiporter (periplasm)
   arg-L [periplasm] + Ornithine [cytosol] <=> Ornithine [periplasm] + arg-L [cytosol]

44. Ornithine transport via ABC system (periplasm), EC 3.6.3.21
   ATP C10H12N5O13P3 [cytosol] + H2O [cytosol] + Ornithine [periplasm] => ADP C10H12N5O10P2 [cytosol] + H+ [cytosol] + Phosphate [cytosol] + Ornithine [cytosol]

45. Putrescine/ornithine antiporter (periplasm)
   Ornithine [cytosol] + Putrescine [periplasm] <=> Putrescine [cytosol] + Ornithine [periplasm]

46. L-arginine transport via ABC system (periplasm), EC 3.6.3.21
   arg-L [periplasm] + ATP C10H12N5O13P3 [cytosol] + H2O [cytosol] => ADP C10H12N5O10P2 [cytosol] + H+ [cytosol] + arg-L [cytosol] + Phosphate [cytosol]

47. L-ascorbate transport via PEP:Pyr PTS (periplasm)
   ascb-L [periplasm] + Phosphoenolpyruvate [cytosol] => Pyruvate [cytosol] + L-ascorbate-6-phosphate [cytosol]

48. L-asparagine transport via ABC system (periplasm)
   asn-L [periplasm] + ATP C10H12N5O13P3 [cytosol] + H2O [cytosol] => ADP C10H12N5O10P2 [cytosol] + H+ [cytosol] + Phosphate [cytosol] + asn-L [cytosol]

49. L-asparagine reversible transport via proton symport (periplasm)
   asn-L [periplasm] + H+ [periplasm] <=> H+ [cytosol] + asn-L [cytosol]

50. Arsenite efflux via ATP hydrolysis (periplasm), EC 3.6.3.16
   Arsenite [cytosol] + ATP C10H12N5O13P3 [cytosol] + H2O [cytosol] => ADP C10H12N5O10P2 [cytosol] + H+ [cytosol] + Phosphate [cytosol] + Arsenite [periplasm]

51. L-aspartate transport via ABC system (periplasm), EC 3.6.3.21
   asp-L [periplasm] + ATP C10H12N5O13P3 [cytosol] + H2O [cytosol] => ADP C10H12N5O10P2 [cytosol] + H+ [cytosol] + asp-L [cytosol] + Phosphate [cytosol]

52. L-aspartate transport in via proton symport (periplasm)
   asp-L [periplasm] + H+ [periplasm] => H+ [cytosol] + asp-L [cytosol]

53. Beta-alanine transport in via proton symport (periplasm)
   ala-B [periplasm] + H+ [periplasm] => H+ [cytosol] + ala-B [cytosol]

54. Butyrate transport via proton symport, reversible (periplasm)
   Butyrate (n-C4:0) [periplasm] + H+ [periplasm] <=> Butyrate (n-C4:0) [cytosol] + H+ [cytosol]

55. Cob(1)alamin transport via ABC system (periplasm), EC 3.6.3.33
   ATP C10H12N5O13P3 [cytosol] + Cob(I)alamin [periplasm] + H2O [cytosol] => ADP C10H12N5O10P2 [cytosol] + H+ [cytosol] + Cob(I)alamin [cytosol] + Phosphate [cytosol]

56. L-Cysteinylglycine (Cys-Gly) transport via ABC system (periplasm)
   ATP C10H12N5O13P3 [cytosol] + Cys Gly C5H10N2O3S [periplasm] + H2O [cytosol] => ADP C10H12N5O10P2 [cytosol] + H+ [cytosol] + Cys Gly C5H10N2O3S [cytosol] + Phosphate [cytosol]

57. Choline transport via ABC system (periplasm)
   ATP C10H12N5O13P3 [cytosol] + Choline C5H14NO [periplasm] + H2O [cytosol] => Choline C5H14NO [cytosol] + ADP C10H12N5O10P2 [cytosol] + H+ [cytosol] + Phosphate [cytosol]

58. CO2 transporter via diffusion (periplasm)
   CO2 [periplasm] <=> CO2 [cytosol]

59. D-carnitine transport via ABC system (periplasm)
   ATP C10H12N5O13P3 [cytosol] + crn-D [periplasm] + H2O [cytosol] => ADP C10H12N5O10P2 [cytosol] + H+ [cytosol] + crn-D [cytosol] + Phosphate [cytosol]

60. D-carnitine outward transport (H+ antiport)
   crn-D [periplasm] + H+ [periplasm] <=> H+ [cytosol] + crn-D [cytosol]

61. L-carnitine transport via ABC system (periplasm)
   ATP C10H12N5O13P3 [cytosol] + L-Carnitine [periplasm] + H2O [cytosol] => ADP C10H12N5O10P2 [cytosol] + H+ [cytosol] + Phosphate [cytosol] + L-Carnitine [cytosol]

62. L-carnitine outward transport (H+ antiport)
   L-Carnitine [periplasm] + H+ [periplasm] <=> H+ [cytosol] + L-Carnitine [cytosol]

63. Carnitine/butyrobetaine antiporter (periplasm)
   L-Carnitine [periplasm] + Gamma-butyrobetaine [cytosol] => Gamma-butyrobetaine [periplasm] + L-Carnitine [cytosol]

64. Cytosine transport in via proton symport (periplasm)
   Cytosine [periplasm] + H+ [periplasm] => H+ [cytosol] + Cytosine [cytosol]

65. Crotonobetaine transport via ABC system (periplasm)
   ATP C10H12N5O13P3 [cytosol] + Crotonobetaine [periplasm] + H2O [cytosol] => ADP C10H12N5O10P2 [cytosol] + H+ [cytosol] + Crotonobetaine [cytosol] + Phosphate [cytosol]

66. Cronobetaine outward transport (H+ antiport)
   Crotonobetaine [periplasm] + H+ [periplasm] <=> H+ [cytosol] + Crotonobetaine [cytosol]

67. Cyanate transport via proton symport (periplasm)
   Cyanate [periplasm] + H+ [periplasm] => H+ [cytosol] + Cyanate [cytosol]

68. D-cysteine uptake via ABC system (periplasm)
   ATP C10H12N5O13P3 [cytosol] + cys-D [periplasm] + H2O [cytosol] => cys-D [cytosol] + ADP C10H12N5O10P2 [cytosol] + H+ [cytosol] + Phosphate [cytosol]

69. Deoxyadenosine transport in via proton symport (periplasm)
   dad-2 [periplasm] + H+ [periplasm] => H+ [cytosol] + dad-2 [cytosol]

70. M-diaminopimelic acid ABC transport (periplasm)
   Meso-2,6-Diaminoheptanedioate [periplasm] + ATP C10H12N5O13P3 [cytosol] + H2O [cytosol] => ADP C10H12N5O10P2 [cytosol] + H+ [cytosol] + Phosphate [cytosol] + Meso-2,6-Diaminoheptanedioate [cytosol]

71. 2-dehydro-3-deoxy-D-gluconate transport via proton symport, reversible (periplasm)
   2-Dehydro-3-deoxy-D-gluconate [periplasm] + H+ [periplasm] <=> H+ [cytosol] + 2-Dehydro-3-deoxy-D-gluconate [cytosol]

72. Dihydroxyacetone transport via facilitated diffusion (periplasm)
   Dihydroxyacetone [periplasm] <=> Dihydroxyacetone [cytosol]

73. Deoxyinosine transport in via proton symport (periplasm)
   Deoxyinosine [periplasm] + H+ [periplasm] => H+ [cytosol] + Deoxyinosine [cytosol]

74. D-serine transport in via proton symport (periplasm)
   H+ [periplasm] + ser-D [periplasm] => H+ [cytosol] + ser-D [cytosol]

75. Deoxyuridine transport in via proton symport (periplasm)
   Deoxyuridine [periplasm] + H+ [periplasm] => H+ [cytosol] + Deoxyuridine [cytosol]

76. D-lactate transport via proton symport (periplasm)
   H+ [periplasm] + lac-D [periplasm] <=> H+ [cytosol] + lac-D [cytosol]

77. Ethanolamine transport in via proton symport
   Ethanolamine [periplasm] + H+ [periplasm] => H+ [cytosol] + Ethanolamine [cytosol]

78. Ethanesulfonate transport via ABC system (periplasm)
   ATP C10H12N5O13P3 [cytosol] + Ethanesulfonate [periplasm] + H2O [cytosol] => ADP C10H12N5O10P2 [cytosol] + H+ [cytosol] + Ethanesulfonate [cytosol] + Phosphate [cytosol]

79. Ethanol reversible transport via proton symport (periplasm)
   Ethanol [periplasm] + H+ [periplasm] <=> H+ [cytosol] + Ethanol [cytosol]

80. Formaldehyde transport via diffusion (periplasm)
   Formaldehyde [periplasm] <=> Formaldehyde [cytosol]

81. Enterochelin transport (secretion)
   Enterochelin [cytosol] + H+ [periplasm] => H+ [cytosol] + Enterochelin [periplasm]

82. Formate transport via diffusion (cytoplasm to periplasm)
   Formate [cytosol] => Formate [periplasm]

83. Fructoselysine transport via proton symport (periplasm)
   Fructoselysine [periplasm] + H+ [periplasm] => H+ [cytosol] + Fructoselysine [cytosol]

84. Fructose transport via PEP:Pyr PTS (f6p generating) (periplasm)
   D-Fructose [periplasm] + Phosphoenolpyruvate [cytosol] => Pyruvate [cytosol] + D-Fructose 6-phosphate [cytosol]

85. D-fructose transport via PEP:Pyr PTS (periplasm)
   D-Fructose [periplasm] + Phosphoenolpyruvate [cytosol] => Pyruvate [cytosol] + D-Fructose 1-phosphate [cytosol]

86. L-fucose transport via proton symport (periplasm)
   fuc-L [periplasm] + H+ [periplasm] <=> H+ [cytosol] + fuc-L [cytosol]

87. Fumarate transport via proton symport (2 H) (periplasm)
   Fumarate [periplasm] + 2 H+ [periplasm] => 2 H+ [cytosol] + Fumarate [cytosol]

88. Succinate:fumarate antiporter (periplasm)
   Fumarate [periplasm] + Succinate [cytosol] <=> Succinate [periplasm] + Fumarate [cytosol]

89. Succinate transport via proton symport (2 H) (periplasm)
   2 H+ [periplasm] + Succinate [periplasm] => Succinate [cytosol] + 2 H+ [cytosol]

90. Succinate transport out via proton antiport (periplasm)
   H+ [periplasm] + Succinate [cytosol] => H+ [cytosol] + Succinate [periplasm]

91. Tartrate/succinate antiporter (periplasm)
   Succinate [cytosol] + tartr-L [periplasm] <=> tartr-L [cytosol] + Succinate [periplasm]

92. Sn-glycerol-3-phosphocholine transport via ABC system (periplasm)
   ATP C10H12N5O13P3 [cytosol] + Sn-Glycero-3-phosphocholine [periplasm] + H2O [cytosol] => Sn-Glycero-3-phosphocholine [cytosol] + ADP C10H12N5O10P2 [cytosol] + H+ [cytosol] + Phosphate [cytosol]

93. Sn-glycerol-3-phosphoethanolamine transport via ABC system (periplasm)
   ATP C10H12N5O13P3 [cytosol] + Sn-Glycero-3-phosphoethanolamine [periplasm] + H2O [cytosol] => Sn-Glycero-3-phosphoethanolamine [cytosol] + ADP C10H12N5O10P2 [cytosol] + H+ [cytosol] + Phosphate [cytosol]

94. Sn-glycerol-3-phosphoglycerol transport via ABC system (periplasm)
   ATP C10H12N5O13P3 [cytosol] + Glycerophosphoglycerol [periplasm] + H2O [cytosol] => ADP C10H12N5O10P2 [cytosol] + H+ [cytosol] + Glycerophosphoglycerol [cytosol] + Phosphate [cytosol]

95. Sn-glycerol-3-phosphoethanolamine transport via ABC system (periplasm)
   ATP C10H12N5O13P3 [cytosol] + Sn-Glycero-3-phospho-1-inositol [periplasm] + H2O [cytosol] => Sn-Glycero-3-phospho-1-inositol [cytosol] + ADP C10H12N5O10P2 [cytosol] + H+ [cytosol] + Phosphate [cytosol]

96. Sn-glycerol-3-phosphoserine transport via ABC system (periplasm)
   ATP C10H12N5O13P3 [cytosol] + Glycerophosphoserine [periplasm] + H2O [cytosol] => ADP C10H12N5O10P2 [cytosol] + H+ [cytosol] + Phosphate [cytosol] + Glycerophosphoserine [cytosol]

97. Glucose-6-phosphate transport via phosphate antiport (periplasm)
   D-Glucose 6-phosphate [periplasm] + 2 Phosphate [cytosol] => D-Glucose 6-phosphate [cytosol] + 2 Phosphate [periplasm]

98. D-galactonate transport via proton symport (periplasm)
   galctn-D [periplasm] + H+ [periplasm] => galctn-D [cytosol] + H+ [cytosol]

99. D-galactarte transport via proton symport, reversible (periplasm)
   galct-D [periplasm] + H+ [periplasm] <=> H+ [cytosol] + galct-D [cytosol]

100. D-galacturonate transport via proton symport, reversible (periplasm)
   D-Galacturonate [periplasm] + H+ [periplasm] <=> D-Galacturonate [cytosol] + H+ [cytosol]

101. D-galactose transport in via proton symport (periplasm)
   D-Galactose [periplasm] + H+ [periplasm] => H+ [cytosol] + D-Galactose [cytosol]

102. D-Glucosamine 6-phosphate transport via phosphate antiport (periplasm)
   D-Glucosamine 6-phosphate [periplasm] + 2 Phosphate [cytosol] => D-Glucosamine 6-phosphate [cytosol] + 2 Phosphate [periplasm]

103. D-glucosamine transport via PEP:Pyr PTS (periplasm)
   D-Glucosamine [periplasm] + Phosphoenolpyruvate [cytosol] => Pyruvate [cytosol] + D-Glucosamine 6-phosphate [cytosol]

104. D-glucuronate transport via proton symport, reversible (periplasm)
   D-Glucuronate [periplasm] + H+ [periplasm] <=> H+ [cytosol] + D-Glucuronate [cytosol]

105. D-glucose transport via ABC system (periplasm), EC 3.6.3.17
   ATP C10H12N5O13P3 [cytosol] + glc-D [periplasm] + H2O [cytosol] => ADP C10H12N5O10P2 [cytosol] + H+ [cytosol] + Phosphate [cytosol] + glc-D [cytosol]

106. D-glucose transport via PEP:Pyr PTS (periplasm)
   glc-D [periplasm] + Phosphoenolpyruvate [cytosol] => Pyruvate [cytosol] + D-Glucose 6-phosphate [cytosol]

107. L-glutamate transport via ABC system (periplasm), EC 3.6.3.21
   ATP C10H12N5O13P3 [cytosol] + glu-L [periplasm] + H2O [cytosol] => ADP C10H12N5O10P2 [cytosol] + H+ [cytosol] + glu-L [cytosol] + Phosphate [cytosol]

Subsystem: Transport, Inner Membrane